Path2Models BMID000000140653: Valine, leucine and isoleucine degradation
Organism: Shigella flexneri 2a str. 301
19 reactions and 16 genes.
The model assigns no subsystems; reactions are grouped by the KEGG pathway of their KEGG reaction, so a group may be only a fragment of its pathway. Arrows are two-way because the pipeline did not curate directions.

1. Acetyl-CoA:acetyl-CoA C-acetyltransferase (MNXR341_i), EC 2.3.1.16, 2.3.1.9
   CoA + acetoacetyl-CoA(4-) ⇌ 2 acetyl-CoA(4-)  (intracellular)
   Genes: yqeF [SF2854]

2. acetyl-CoA:propanoyl-CoA 2-C-acetyltransferase (MNXR342_i), EC 2.3.1.16, 2.3.1.9
   CoA + 2-methylacetoacetyl-CoA(4-) ⇌ acetyl-CoA(4-) + propionyl-CoA(4-)  (intracellular)
   Genes: fadI [SF2420] or fadA [SF3921]

3. 3-Hydroxyisopentyl-CoA hydro-lyase (MNXR5605_i), EC 4.2.1.17
   H2O + 3-methylbut-2-enoyl-CoA ⇌ 3-hydroxyisovaleryl-CoA  (intracellular)
   Genes: fadJ [SF2419] or fadB [SF3922]

4. (2S,3S)-3-Hydroxy-2-methylbutanoyl-CoA hydro-liase (MNXR1873_i), EC 4.2.1.17
   H2O + 2-methylbut-2-enoyl-CoA ⇌ (2S,3S)-3-hydroxy-2-methylbutanoyl-CoA(4-)  (intracellular)
   Genes: fadJ [SF2419] or fadB [SF3922]

5. (2S,3S)-3-hydroxy-2-methylbutanoyl-CoA:NAD+ oxidoreductase (MNXR2909_i), EC 1.1.1.178, 1.1.1.35
   H(+) + NADH(2-) + 2-methylacetoacetyl-CoA(4-) ⇌ (2S,3S)-3-hydroxy-2-methylbutanoyl-CoA(4-) + NAD(+)  (intracellular)
   Genes: fadJ [SF2419] or fadB [SF3922]

6. enzyme N6-(dihydrolipoyl)lysine:NAD+ oxidoreductase (MNXR60456_i), EC 1.8.1.4
   H(+) + NADH(2-) + Enzyme N6-(lipoyl)lysine ⇌ dihydrolipoylprotein + NAD(+)  (intracellular)
   Genes: lpdA [SF0113] or sucB [SF0570] or sucA [SF0571] or aceE [SF0111] or aceF [SF0112]

7. (S)-2-methylbutanoyl-CoA:enzyme N6-(dihydrolipoyl)lysine S-(2-methylbutanoyl)transferase (MNXR59455_i), EC 2.3.1.168
   dihydrolipoylprotein + 2-methylbutanoyl-CoA ⇌ CoA + [Dihydrolipoyllysine-residue (2-methylpropanoyl)transferase] S-(2-methylbutanoyl)dihydrolipoyllysine  (intracellular)
   Genes: lpdA [SF0113]

8. R07604 (MNXR60448_i), EC 1.2.4.4
   H(+) + [Dihydrolipoyllysine-residue (2-methylpropanoyl)transferase] S-(2-methylbutanoyl)dihydrolipoyllysine + Thiamine diphosphate ⇌ 2-Methyl-1-hydroxybutyl-TPP + Enzyme N6-(lipoyl)lysine  (intracellular)
   Genes: lpdA [SF0113]

9. R07603 (MNXR60447_i), EC 1.2.4.4
   2 H(+) + (S)-3-methyl-2-oxovalerate + Thiamine diphosphate ⇌ CO(2) + 2-Methyl-1-hydroxybutyl-TPP  (intracellular)
   Genes: lpdA [SF0113]

10. 3-Hydroxy-2-methylpropanoate:NAD+ oxidoreductase (MNXR2960_i), EC 1.1.1.31, 1.1.1.35
   3-hydroxy-2-isobutyrate + NAD(+) ⇌ H(+) + NADH(2-) + (S)-methylmalonate semialdehyde  (intracellular)
   Genes: fadJ [SF2419] or fadB [SF3922]

11. L-3-amino-isobutanoate:2-oxoglutarate aminotransferase (MNXR30457_i), EC 2.6.1.22
   2-oxoglutarate + (S)-3-aminoisobutyric acid zwitterion ⇌ L-glutamate + (S)-methylmalonate semialdehyde  (intracellular)
   Genes: gabT [SF2689]

12. L-Valine:2-oxoglutarate aminotransferase (MNXR32586_i), EC 2.6.1.42, 2.6.1.6
   3-methyl-2-oxobutanoate + L-glutamate ⇌ L-valine zwitterion + 2-oxoglutarate  (intracellular)
   Genes: ilvE [SF3845] or SF2366 or avtA [SF3616] or MetaCyc_GD39_221883_MONOMER

13. L-Isoleucine:2-oxoglutarate aminotransferase (MNXR31743_i), EC 2.6.1.42, 2.6.1.67
   2-oxoglutarate + L-isoleucine zwitterion ⇌ (S)-3-methyl-2-oxovalerate + L-glutamate  (intracellular)
   Genes: ilvE [SF3845] or MetaCyc_GD39_221883_MONOMER

14. L-Isoleucine:oxygen oxidoreductase (deaminating) (MNXR5949_i), EC 1.4.3.2
   H2O + L-isoleucine zwitterion + dioxygen ⇌ NH4(+) + hydrogen peroxide + (S)-3-methyl-2-oxovalerate  (intracellular)
   Genes: ilvE [SF3845]

15. L-leucine:NAD+ oxidoreductase (deaminating) (MNXR5732_i), EC 1.4.1.9
   H(+) + NADH(2-) + NH4(+) + 4-methyl-2-oxopentanoate ⇌ L-leucine zwitterion + H2O + NAD(+)  (intracellular)
   Genes: ilvE [SF3845]

16. L-Leucine:2-oxoglutarate aminotransferase (MNXR31792_i), EC 2.6.1.42, 2.6.1.6, 2.6.1.67
   4-methyl-2-oxopentanoate + L-glutamate ⇌ L-leucine zwitterion + 2-oxoglutarate  (intracellular)
   Genes: ilvE [SF3845] or MetaCyc_GD39_221883_MONOMER

17. L-Valine:NAD+ oxidoreductase(deaminating) (MNXR14818_i), EC 1.4.1.23, 1.4.1.9
   H(+) + NADH(2-) + NH4(+) + 3-methyl-2-oxobutanoate ⇌ L-valine zwitterion + H2O + NAD(+)  (intracellular)
   Genes: SF2366 or avtA [SF3616] or ilvE [SF3845]

18. (R)-Methylmalonyl-CoA CoA-carbonylmutase (MNXR3604_i), EC 5.4.99.2
   succinyl-CoA(5-) ⇌ (R)-methylmalonyl-CoA(5-)  (intracellular)
   Genes: sbm [SF2902]

19. (S)-3-Hydroxyisobutyryl-CoA hydro-lyase (MNXR32870_i), EC 4.2.1.17
   H2O + methacrylyl-CoA ⇌ (S)-3-hydroxyisobutyryl-CoA  (intracellular)
   Genes: fadJ [SF2419] or fadB [SF3922]

Genes: lpdA, sucB, sucA, aceE, aceF, yqeF, fadJ, fadB, ilvE, SF2366, avtA, MetaCyc_GD39_221883_MONOMER, fadI, fadA, sbm, gabT